Starch and sucrose metabolism in Pseudomonas fulva (strain 12-X)
Subsystem of Path2Models BMID000000141658, a genome-scale metabolic model of Pseudomonas fulva (strain 12-X). It holds 23 reactions and 32 genes.
The model assigns no subsystems; reactions are grouped by the KEGG pathway of their KEGG reaction, so a group may be only a fragment of its pathway. Arrows are two-way because the pipeline did not curate directions.

1. alpha-D-Glucose 6-phosphate ketol-isomerase, EC 5.3.1.9
   beta-D-fructofuranose 6-phosphate(2-) ⇌ alpha-D-glucose 6-phosphate(2-)  (intracellular)
   Genes: Psefu_0953 or Psefu_4331 or MetaCyc_GHQV_979_MONOMER or MetaCyc_GHQV_4411_MONOMER
   KEGG R02740

2. alpha-D-Glucose 1-phosphate 1,6-phosphomutase, EC 5.4.2.10, 5.4.2.2, 5.4.2.5, 5.4.2.6, 5.4.2.8
   alpha-D-glucose 6-phosphate(2-) ⇌ alpha-D-glucose 1-phosphate(2-)  (intracellular)
   Genes: Psefu_1802 or Psefu_4306 or MetaCyc_GHQV_1832_MONOMER or MetaCyc_GHQV_4386_MONOMER
   KEGG R00959

3. UTP:alpha-D-glucose-1-phosphate uridylyltransferase, EC 2.7.7.9
   H(+) + diphosphate(3-) + UDP-D-glucose(2-) ⇌ H(+) + UTP (3-) + alpha-D-glucose 1-phosphate(2-)  (intracellular)
   Genes: Psefu_2420 or MetaCyc_GHQV_2432_MONOMER or MetaCyc_GHQV_2453_MONOMER
   KEGG R00289

4. UDP-glucose glucophosphohydrolase, EC 3.6.1.45, 3.6.1.8, 3.6.1.9
   H2O + UDP-D-glucose(2-) ⇌ 2 H(+) + UMP(2-) + alpha-D-glucose 1-phosphate(2-)  (intracellular)
   Genes: Psefu_1499
   KEGG R00287

5. 1,4-alpha-D-Glucan:orthophosphate alpha-D-glucosyltransferase, EC 2.4.1.1
   linear maltodextrin + alpha-D-glucose 1-phosphate(2-) ⇌ starch + phosphate  (intracellular)
   Genes: Psefu_2824
   KEGG R02111, R06185

6. 1,4-alpha-D-Glucan:1,4-alpha-D-glucan 6-alpha-D-(1,4-alpha-D-glucano)-transferase, EC 2.4.1.18
   linear maltodextrin ⇌ starch  (intracellular)
   Genes: Psefu_2813
   KEGG R02110, R06186

7. 1,4-alpha-D-Glucan glucanohydrolase, EC 3.2.1.1
   starch ⇌ starch + H2O  (intracellular)
   Genes: Psefu_2814
   KEGG R02108, R06209

8. R09995
   alpha,alpha-trehalose ⇌ starch  (intracellular)
   Genes: Psefu_2790 or Psefu_2792 or Psefu_2794
   KEGG R09995

9. ATP:alpha-D-glucose-1-phosphate adenylyltransferase, EC 2.7.7.27
   H(+) + ATP + alpha-D-glucose 1-phosphate(2-) ⇌ diphosphate(3-) + ADP-D-glucose  (intracellular)
   KEGG R00948

10. ADP-glucose:1,4-alpha-D-glucan 4-alpha-D-glucosyltransferase, EC 2.4.1.21
   linear maltodextrin + ADP ⇌ ADP-D-glucose + linear maltodextrin  (intracellular)
   Genes: Psefu_2789
   KEGG R02421, R06049

11. 1,4-alpha-D-Glucan:1,4-alpha-D-glucan 4-alpha-D-glycosyltransferase, EC 2.4.1.25
   maltose ⇌ D-glucopyranose + linear maltodextrin  (intracellular)
   Genes: Psefu_2791
   KEGG R05196, R06069

12. alpha-maltose 1-phosphate:(1->4)-alpha-D-glucan 4-alpha-D-maltosyltransferase, EC 2.4.99.16
   linear maltodextrin + phosphate ⇌ alpha-maltose 1-phosphate + linear maltodextrin  (intracellular)
   Genes: Psefu_2815
   KEGG R09994

13. alpha,alpha-Trehalose-6-phosphate phosphoglucohydrolase, EC 3.2.1.122, 3.2.1.93
   H2O + alpha,alpha-trehalose 6-phosphate(2-) ⇌ D-glucopyranose + beta-D-glucose 6-phosphate(2-)  (intracellular)
   Genes: Psefu_2203
   KEGG R00837, R06113

14. beta-D-Glucose 1-phosphate 1,6-phosphomutase, EC 5.4.2.6
   beta-D-glucose 1-phosphate(2-) ⇌ beta-D-glucose 6-phosphate(2-)  (intracellular)
   KEGG R02728

15. ADP-glucose: D-glucose 1-alpha-D-glucosyltransferase, EC 2.4.1.245
   H(+) + alpha,alpha-trehalose + ADP ⇌ D-glucopyranose + ADP-D-glucose  (intracellular)
   Genes: MetaCyc_GHQV_1838_MONOMER or MetaCyc_GHQV_2864_MONOMER
   KEGG R08946

16. ATP:alpha-D-glucose 6-phosphotransferase, EC 2.7.1.1, 2.7.1.2
   H(+) + alpha-D-glucose 6-phosphate(2-) + ADP ⇌ ATP + alpha-D-glucose  (intracellular)
   Genes: Psefu_2059
   KEGG R01786

17. maltose glucohydrolase, EC 3.2.1.20
   maltose + H2O ⇌ 2 alpha-D-glucose  (intracellular)
   Genes: Psefu_2791
   KEGG R00028, R06084

18. alpha-D-Glucose 6-phosphate phosphohydrolase, EC 3.1.3.9
   H2O + alpha-D-glucose 6-phosphate(2-) ⇌ phosphate + alpha-D-glucose  (intracellular)
   Genes: Psefu_2059
   KEGG R01788

19. UDP-glucose:NAD+ 6-oxidoreductase, EC 1.1.1.22
   H2O + UDP-D-glucose(2-) + 2 NAD(+) ⇌ 3 H(+) + 2 NADH(2-) + UDP-alpha-D-glucuronate(3-)  (intracellular)
   Genes: Psefu_1691 or MetaCyc_GHQV_1721_MONOMER or MetaCyc_GHQV_3855_MONOMER
   KEGG R00286

20. ATP:D-fructose 6-phosphotransferase, EC 2.7.1.1, 2.7.1.4
   H(+) + ADP + beta-D-fructofuranose 6-phosphate(2-) ⇌ beta-D-fructofuranose + ATP  (intracellular)
   Genes: Psefu_4332
   KEGG R00760, R00867

21. R02780, EC 2.7.1.69
   2 H(+) + alpha,alpha-trehalose 6-phosphate(2-) + Protein histidine ⇌ alpha,alpha-trehalose + Protein N(pi)-phospho-L-histidine  (intracellular)
   Genes: Psefu_2202
   KEGG R02780, R06229

22. Maltose alpha-D-glucosylmutase, EC 5.4.99.16, 5.4.99.6
   alpha,alpha-trehalose ⇌ maltose  (intracellular)
   Genes: Psefu_2814
   KEGG R01557, R06218

23. 1,4-(1,3;1,4)-beta-D-Glucan 4-glucanohydrolase, EC 3.2.1.4, 3.2.1.91
   H2O + Cellulose ⇌ cellobiose + Cellulose  (intracellular)
   Genes: Psefu_0590 or Psefu_3857
   KEGG R02886

Genes: Psefu_0953, Psefu_4331, MetaCyc_GHQV_979_MONOMER, MetaCyc_GHQV_4411_MONOMER, Psefu_1802, Psefu_4306, MetaCyc_GHQV_1832_MONOMER, MetaCyc_GHQV_4386_MONOMER, Psefu_2059, Psefu_2420, MetaCyc_GHQV_2432_MONOMER, MetaCyc_GHQV_2453_MONOMER, Psefu_1691, MetaCyc_GHQV_1721_MONOMER, MetaCyc_GHQV_3855_MONOMER, Psefu_4332, Psefu_1499, Psefu_0590, Psefu_3857, Psefu_2813, Psefu_2203, Psefu_2814, Psefu_2824, Psefu_2791, Psefu_2789, Psefu_2202, Psefu_2815, Psefu_2790, Psefu_2792, Psefu_2794, MetaCyc_GHQV_1838_MONOMER, MetaCyc_GHQV_2864_MONOMER